H. lacustris strain nies (asaldivar93/haematococcus_lacustris): Membrane Lipid Metabolism
Organism: an organism or community that the file does not name
20 reactions and 10 genes.
The model file names no subsystems; reactions are grouped by the subsystem or pathway that their identifiers have in BiGG, VMH, KEGG or MetaCyc, so a group may be only a fragment of its pathway.

- 2 acetyl-CoA -> acetoacetyl-CoA + CoA in the cytoplasm. Acetyl-CoA C-acetyltransferase (EC 2.3.1.9), encoded by KAJ9520193.1. Rhea 21036|21037|21038|21039; KEGG R00238.
- (2E)-decenoyl-CoA + H2O <-> (3S)-hydroxydecanoyl-CoA in the glyoxysome. (S)-Hydroxydecanoyl-CoA hydro-lyase (EC 4.2.1.17, 4.2.1.74), encoded by KAJ9522852.1. Rhea 31191|31192|31193|31194; KEGG R04744; MetaNetX MNXR153436.
- (3S)-hydroxydecanoyl-CoA + NAD(+) <-> 3-oxodecanoyl-CoA + H+ + NADH in the glyoxysome. (S)-hydroxydecanoyl-CoA:NAD oxidoreductase (EC 1.1.1.211, 1.1.1.35), encoded by KAJ9534969.1. Rhea 31187|31188|31189|31190; KEGG R04743; MetaNetX MNXR188203.
- (3S)-hydroxyoctadecanoyl-CoA -> H2O + (2E)-octadecenoyl-CoA in the cytoplasm. 3-hydroxyacyl-CoA dehydratase (18:1(2E)) (EC 4.2.1.134, 4.2.1.17), encoded by KAJ9526608.1. Rhea 78603|78604|78605|78606; MetaNetX MNXR190956.
- H2O + (2E)-tetradecenoyl-CoA <-> (3S)-hydroxytetradecanoyl-CoA in the glyoxysome. (S)-3-Hydroxytetradecanoyl-CoA hydro-lyase (EC 4.2.1.17, 4.2.1.74), encoded by KAJ9522852.1. Rhea 31171|31172|31173|31174; KEGG R04740; MetaNetX MNXR105373.
- (3S)-hydroxytetradecanoyl-CoA + NAD(+) <-> 3-oxotetradecanoyl-CoA + H+ + NADH in the glyoxysome. (S)-3-Hydroxytetradecanoyl-CoA:NAD oxidoreductase (EC 1.1.1.211, 1.1.1.35), encoded by KAJ9534969.1. Rhea 31167|31168|31169|31170; KEGG R04739; MetaNetX MNXR188207.
- (2E)-butenoyl-CoA + H2O <-> 3-hydroxybutanoyl-CoA in the glyoxysome. (S)-3-Hydroxybutanoyl-CoA hydro-lyase (EC 4.2.1.-, 4.2.1.116, 4.2.1.150, 4.2.1.17, 4.2.1.55), encoded by KAJ9522852.1. Rhea 26558|26559|26560|26561; KEGG R03026; MetaNetX MNXR198710.
- 3-hydroxybutanoyl-CoA + NAD(+) <-> acetoacetyl-CoA + H+ + NADH in the glyoxysome. (S)-3-Hydroxybutanoyl-CoA:NAD oxidoreductase (EC 1.1.1.178, 1.1.1.211, 1.1.1.35), encoded by KAJ9534969.1. Rhea 30799|30800|30801|30802; KEGG R01975; MetaNetX MNXR189650.
- acetyl-CoA + ATP + hydrogencarbonate -> ADP + malonyl-CoA + phosphate in the cytoplasm. Acetyl-CoA carboxylase (EC 6.4.1.2), encoded by GFH23912.1 or GFH15434.1 or GFH33788.1. Rhea 11308|11309|11310|11311; KEGG R00742.
- H2O + (2E)-hexadecenoyl-CoA <-> (3S)-hydroxyhexadecanoyl-CoA in the glyoxysome. (S)-3-Hydroxyhexadecanoyl-CoA hydro-lyase (EC 4.2.1.17, 4.2.1.74), encoded by KAJ9522852.1. Rhea 31163|31164|31165|31166; KEGG R04738; MetaNetX MNXR192055.
- (3S)-hydroxyhexadecanoyl-CoA + NAD(+) <-> 3-oxohexadecanoyl-CoA + H+ + NADH in the glyoxysome. (S)-3-Hydroxyhexadecanoyl-CoA:NAD oxidoreductase (EC 1.1.1.211, 1.1.1.35), encoded by KAJ9534969.1. Rhea 31159|31160|31161|31162; KEGG R04737; MetaNetX MNXR192518.
- (2E)-dodecenoyl-CoA + H2O <-> (3S)-3-hydroxydodecanoyl-CoA in the glyoxysome. (S)-3-Hydroxydodecanoyl-CoA hydro-lyase (EC 4.2.1.17, 4.2.1.74), encoded by KAJ9522852.1. Rhea 31075|31076|31077|31078; KEGG R04170; MetaNetX MNXR153439.
- (3S)-3-hydroxydodecanoyl-CoA + NAD(+) <-> 3-oxododecanoyl-CoA + H+ + NADH in the glyoxysome. (S)-3-hydroxydodecanoyl-CoA:NAD oxidoreductase (EC 1.1.1.211, 1.1.1.35), encoded by KAJ9534969.1. Rhea 31179|31180|31181|31182; KEGG R04741; MetaNetX MNXR188205.
- H2O + (2E)-octenoyl-CoA <-> (3S)-hydroxyoctanoyl-CoA in the glyoxysome. (S)-Hydroxyoctanoyl-CoA hydro-lyase (EC 4.2.1.17, 4.2.1.74), encoded by KAJ9522852.1. Rhea 31199|31200|31201|31202; KEGG R04746; MetaNetX MNXR153432.
- (3S)-hydroxyoctanoyl-CoA + NAD(+) <-> 3-oxooctanoyl-CoA + H+ + NADH in the glyoxysome. (S)-hydroxyoctanoyl-CoA:NAD oxidoreductase (EC 1.1.1.211, 1.1.1.35), encoded by KAJ9534969.1. Rhea 31195|31196|31197|31198; KEGG R04745; MetaNetX MNXR145162.
- H2O + (2E)-hexenoyl-CoA <-> (3S)-hydroxyhexanoyl-CoA in the glyoxysome. (S)-Hydroxyhexanoyl-CoA hydro-lyase (EC 4.2.1.-, 4.2.1.17, 4.2.1.74), encoded by KAJ9522852.1. Rhea 30547|30548|30549|30550; KEGG R04749; MetaNetX MNXR153431.
- (3S)-hydroxyhexanoyl-CoA + NAD(+) <-> 3-oxohexanoyl-CoA + H+ + NADH in the glyoxysome. (S)-hydroxyhexanoyl-CoA:NAD oxidoreductase (EC 1.1.1.211, 1.1.1.35), encoded by KAJ9534969.1. Rhea 31143|31144|31145|31146; KEGG R04748; MetaNetX MNXR188200.
- Acetyl-ACP + a malonyl-[acp] -> Acyl-carrier protein + acetoacetyl-[acp] + CO2 in the chloroplast. beta-ketoacyl-ACP synthase (EC 2.3.1.179, 2.3.1.41), encoded by KAJ9514899.1. KEGG R04355; MetaNetX MNXR145326.
- acetyl-CoA + Acyl-carrier protein -> Acetyl-ACP + CoA in the chloroplast. beta-ketoacyl-acyl-carrier-protein synthase III (EC 2.3.1.38), encoded by KAJ9521815.1. KEGG R01624; MetaNetX MNXR152848.
- Acyl-carrier protein + malonyl-CoA <-> CoA + a malonyl-[acp] in the chloroplast. malonyl-CoA:[acyl-carrier-protein] S-malonyltransferase (EC 2.3.1.39), encoded by KAJ9514403.1. KEGG R01626; MetaNetX MNXR145556.

Genes: KAJ9520193.1, KAJ9514899.1, KAJ9522852.1, KAJ9526608.1, KAJ9521815.1, KAJ9534969.1, GFH23912.1, GFH15434.1, GFH33788.1, KAJ9514403.1